Tyrosine, Tryptophan, and Phenylalanine Metabolism in Staphylococcus saprophyticus subsp saprophyticus ATCC 15305
Subsystem of EMBL GEMs Staphylococcus saprophyticus subsp saprophyticus ATCC 15305, a genome-scale metabolic model of Staphylococcus saprophyticus subsp saprophyticus ATCC 15305. It holds 19 reactions and 21 genes.
The model file names no subsystems; reactions are grouped by the subsystem or pathway that their identifiers have in BiGG, VMH, KEGG or MetaCyc, so a group may be only a fragment of its pathway.

1. 3-deoxy-D-arabino-heptulosonate 7-phosphate synthetase, EC 2.5.1.54
   D-Erythrose 4-phosphate + H2O + Phosphoenolpyruvate → 2-Dehydro-3-deoxy-D-arabino-heptonate 7-phosphate + Phosphate  (cytosol)
   Genes: WP_011302873.1

2. 3-dehydroquinate synthase, EC 4.2.3.4
   2-Dehydro-3-deoxy-D-arabino-heptonate 7-phosphate → 3-Dehydroquinate + Phosphate  (cytosol)
   Genes: WP_002483254.1

3. 3-dehydroquinate dehydratase, irreversible, EC 4.2.1.10
   3-Dehydroquinate → 3-Dehydroshikimate + H2O  (cytosol)
   Genes: WP_011303550.1

4. Shikimate dehydrogenase, EC 1.1.1.282
   3-Dehydroshikimate + H+ + Nicotinamide adenine dinucleotide phosphate - reduced ⇌ Nicotinamide adenine dinucleotide phosphate + Shikimate  (cytosol)
   Genes: WP_011302983.1

5. Shikimate kinase, EC 2.7.1.71
   ATP + Shikimate → ADP + H+ + Shikimate 5-phosphate  (cytosol)
   Genes: WP_002483192.1

6. 3-phosphoshikimate 1-carboxyvinyltransferase, EC 2.5.1.19
   Phosphoenolpyruvate + Shikimate 5-phosphate ⇌ 5-O-(1-Carboxyvinyl)-3-phosphoshikimate + Phosphate  (cytosol)
   Genes: WP_011303070.1

7. Chorismate synthase, EC 4.2.3.5
   5-O-(1-Carboxyvinyl)-3-phosphoshikimate → Chorismate + Phosphate  (cytosol)
   Genes: WP_011303069.1

8. Anthranilate synthase, EC 4.1.3.27
   Chorismate + L-Glutamine → Anthranilate + L-Glutamate + H+ + Pyruvate  (cytosol)
   Genes: (WP_011303154.1 and WP_011303155.1) or (WP_011303155.1 and WP_011303664.1)

9. Anthranilate phosphoribosyltransferase, EC 2.4.2.18
   Anthranilate + 5-Phospho-alpha-D-ribose 1-diphosphate → Diphosphate + N-(5-Phospho-D-ribosyl)anthranilate  (cytosol)
   Genes: WP_011303153.1

10. Phosphoribosylanthranilate isomerase (irreversible), EC 5.3.1.24
   N-(5-Phospho-D-ribosyl)anthranilate → 1-(2-Carboxyphenylamino)-1-deoxy-D-ribulose 5-phosphate  (cytosol)
   Genes: WP_011303151.1

11. Indole-3-glycerol-phosphate synthase, EC 4.1.1.48
   1-(2-Carboxyphenylamino)-1-deoxy-D-ribulose 5-phosphate + H+ → C'-(3-Indolyl)-glycerol 3-phosphate + CO2 + H2O  (cytosol)
   Genes: WP_011303152.1

12. Tryptophan synthase (indoleglycerol phosphate), EC 4.2.1.20
   C'-(3-Indolyl)-glycerol 3-phosphate + L-Serine → Glyceraldehyde 3-phosphate + H2O + L-Tryptophan  (cytosol)
   Genes: WP_011303149.1 and WP_011303150.1

13. Phenylalanine transaminase, EC 2.6.1.9
   2-Oxoglutarate + L-Phenylalanine ⇌ L-Glutamate + Phenylpyruvate  (cytosol)
   Genes: WP_011302396.1 or WP_011303654.1

14. Tyrosine transaminase, EC 2.6.1.1, 2.6.1.5, 2.6.1.57
   2-Oxoglutarate + L-Tyrosine ⇌ 3-(4-Hydroxyphenyl)pyruvate + L-Glutamate  (cytosol)
   Genes: WP_011302396.1 or WP_011303654.1

15. Indolepyruvate ferredoxin oxidoreductase (phenylpyvurate)
   Coenzyme A + Phenylpyruvate + Ferredoxin (oxidized form 4:2) ⇌ CO2 + H+ + Phenylacetyl-CoA + Ferredoxin (reduced form 4:2)  (cytosol)

16. Chorismate mutase, EC 5.4.99.5
   Chorismate → Prephenate  (cytosol)
   Genes: WP_011302873.1 or WP_011302947.1

17. Prephenate dehydrogenase, EC 1.3.1.12
   Nicotinamide adenine dinucleotide + Prephenate → 3-(4-Hydroxyphenyl)pyruvate + CO2 + Nicotinamide adenine dinucleotide - reduced  (cytosol)
   Genes: WP_002483353.1

18. Prephenate dehydratase, EC 4.2.1.91
   H+ + Prephenate → CO2 + H2O + Phenylpyruvate  (cytosol)
   Genes: WP_011302755.1

19. Indole 3 pyruvate decarboxylase, EC 4.1.1.74
   H+ + Indolepyruvate ⇌ CO2 + Indole 3 acetaldehyde  (cytosol)
   Genes: WP_011302168.1